Lactobacillus sakei strain MFPB19 (Tjmoutinho/Lactobacillus): Methane metabolism
Organism: Latilactobacillus sakei
3 reactions and 4 genes.
The model file names no subsystems; reactions are grouped by the subsystem or pathway that their identifiers have in BiGG, VMH, KEGG or MetaCyc, so a group may be only a fragment of its pathway.

1. ATP:D-fructose-6-phosphate 1-phosphotransferase, EC 2.7.1.11
   ATP + D-fructose-6-phosphate <-> ADP + H+ + D-fructose-1,6-bisphosphate  (cytosol)
   Genes: 1599__SBML_DOTHSBML_DOT__peg_._1148 or 1599__SBML_DOTHSBML_DOT__peg_._1954

2. D-Fructose-1,6-bisphosphate 1-phosphohydrolase, EC 3.1.3.11
   H2O + D-fructose-1,6-bisphosphate -> Phosphate + D-fructose-6-phosphate  (cytosol)
   Genes: 1599__SBML_DOTHSBML_DOT__peg_._1926

3. D-fructose-1,6-bisphosphate D-glyceraldehyde-3-phosphate-lyase (glycerone-phosphate-forming), EC 4.1.2.13
   D-fructose-1,6-bisphosphate <-> Glycerone-phosphate + Glyceraldehyde3-phosphate  (cytosol)
   Genes: 1599__SBML_DOTHSBML_DOT__peg_._1668

Genes: 1599__SBML_DOTHSBML_DOT__peg_._1148, 1599__SBML_DOTHSBML_DOT__peg_._1954, 1599__SBML_DOTHSBML_DOT__peg_._1926, 1599__SBML_DOTHSBML_DOT__peg_._1668